Pathway: Metabolic pathways - Ectopseudomonas chengduensis (part 5 of 8)
KEGG pathway pche01100
Organism: Ectopseudomonas chengduensis (Prokaryotes > Bacteria > other Gammaproteobacteria > Ectopseudomonas)
Genes are placed on KEGG's reference pathway by orthology. The organism may not use every step.

## Thiamine biosynthesis, prokaryotes, AIR (+ DXP/glycine) => TMP/TPP (module M00895, partly present)
(9) Thiamin monophosphate <=> Thiamin diphosphate. ATP + Thiamin monophosphate <=> ADP + Thiamin diphosphate (R00617, EC 2.7.4.16). Catalysed by thiamine-monophosphate kinase: thiL (QYM18_04100).

## De novo pyrimidine biosynthesis, glutamine (+ PRPP) => UMP (module M00051, partly present)
(1) L-Glutamine <=> Carbamoyl phosphate. 2 ATP + L-Glutamine + HCO3- + H2O <=> 2 ADP + Orthophosphate + L-Glutamate + Carbamoyl phosphate (R00575, EC 6.3.5.5). Catalysed by carbamoyl-phosphate synthase large subunit: carB (QYM18_02645); carbamoyl-phosphate synthase small subunit: carA (QYM18_02650).
(2) Carbamoyl phosphate <=> N-Carbamoyl-L-aspartate. Carbamoyl phosphate + L-Aspartate <=> Orthophosphate + N-Carbamoyl-L-aspartate (R01397, EC 2.1.3.2). Catalysed by aspartate carbamoyltransferase catalytic subunit: QYM18_09735.
(3) N-Carbamoyl-L-aspartate <=> (S)-Dihydroorotate. (S)-Dihydroorotate + H2O <=> N-Carbamoyl-L-aspartate (R01993, EC 3.5.2.3). Catalysed by dihydroorotase: QYM18_09730, pyrC (QYM18_14660).
(4) (S)-Dihydroorotate <=> Orotate. (S)-Dihydroorotate + Quinone <=> Orotate + Hydroquinone (R01868, EC 1.3.5.2). Catalysed by dihydroorotate dehydrogenase: QYM18_23665.
(5) Orotate + 5-Phospho-alpha-D-ribose 1-diphosphate <=> Orotidine 5'-phosphate. Orotidine 5'-phosphate + Diphosphate <=> Orotate + 5-Phospho-alpha-D-ribose 1-diphosphate (R01870, EC 2.4.2.10). Catalysed by orotate phosphoribosyltransferase: pyrE (QYM18_06580).
(6) Orotidine 5'-phosphate <=> UMP. Orotidine 5'-phosphate <=> UMP + CO2 (R00965, EC 4.1.1.23). Catalysed by orotidine-5'-phosphate decarboxylase: pyrF (QYM18_17750).

## Leucine degradation, leucine => acetoacetate + acetyl-CoA (module M00036, partly present)
(1) L-Leucine <=> 4-Methyl-2-oxopentanoate. L-Leucine + 2-Oxoglutarate <=> 4-Methyl-2-oxopentanoate + L-Glutamate (R01090, EC 2.6.1.42). Catalysed by branched-chain amino acid aminotransferase: QYM18_10530.
(2) 4-Methyl-2-oxopentanoate + Enzyme N6-(lipoyl)lysine => [Dihydrolipoyllysine-residue (2-methylpropanoyl)transferase] S-(3-methylbutanoyl)dihydrolipoyllysine. Reaction R07601 then R07602. No gene is listed for this step.
(3) [Dihydrolipoyllysine-residue (2-methylpropanoyl)transferase] S-(3-methylbutanoyl)dihydrolipoyllysine <=> 3-Methylbutanoyl-CoA + Enzyme N6-(dihydrolipoyl)lysine. Reaction R04097. No gene is listed for this step.
(4) Enzyme N6-(dihydrolipoyl)lysine <=> Enzyme N6-(lipoyl)lysine. Reaction R07618 (lpdA), as in step 6 of module M00009.
(5) From the product of step 3: 3-Methylbutanoyl-CoA <=> 3-Methylcrotonyl-CoA. 3-Methylbutanoyl-CoA + FAD <=> 3-Methylcrotonyl-CoA + FADH2 (R04095, EC 1.3.8.4, 1.3.8.7). Catalysed by acyl-CoA dehydrogenase: QYM18_00110, QYM18_10635, QYM18_17990, QYM18_18645; isovaleryl-CoA dehydrogenase: QYM18_21210.
(6) 3-Methylcrotonyl-CoA <=> 3-Methylglutaconyl-CoA. ATP + 3-Methylcrotonyl-CoA + HCO3- <=> ADP + Orthophosphate + 3-Methylglutaconyl-CoA (R04138, EC 6.4.1.4). Catalysed by 3-methylcrotonyl-CoA carboxylase alpha subunit: QYM18_21225; 3-methylcrotonyl-CoA carboxylase beta subunit: QYM18_21215.
(7) 3-Methylglutaconyl-CoA <=> (S)-3-Hydroxy-3-methylglutaryl-CoA. (S)-3-Hydroxy-3-methylglutaryl-CoA <=> 3-Methylglutaconyl-CoA + H2O (R02085, EC 4.2.1.18). Catalysed by methylglutaconyl-CoA hydratase: QYM18_21220.
(8) (S)-3-Hydroxy-3-methylglutaryl-CoA <=> Acetoacetate. (S)-3-Hydroxy-3-methylglutaryl-CoA <=> Acetyl-CoA + Acetoacetate (R01360, EC 4.1.3.4). Catalysed by hydroxymethylglutaryl-CoA lyase: QYM18_00085, QYM18_18850, QYM18_21230.

## Arginine biosynthesis, glutamate => acetylcitrulline => arginine (module M00845, partly present)
(1) L-Glutamate <=> N-Acetyl-L-glutamate. Acetyl-CoA + L-Glutamate <=> CoA + N-Acetyl-L-glutamate (R00259, EC 2.3.1.1). Catalysed by glutamate N-acetyltransferase / amino-acid N-acetyltransferase: argJ (QYM18_12500); amino-acid N-acetyltransferase: argA (QYM18_09530).
(2) N-Acetyl-L-glutamate <=> N-Acetyl-L-glutamate 5-phosphate. ATP + N-Acetyl-L-glutamate <=> ADP + N-Acetyl-L-glutamate 5-phosphate (R02649, EC 2.7.2.8). Catalysed by acetylglutamate kinase: argB (QYM18_06565).
(3) N-Acetyl-L-glutamate 5-phosphate <=> N-Acetyl-L-glutamate 5-semialdehyde. N-Acetyl-L-glutamate 5-semialdehyde + Orthophosphate + NADP+ <=> N-Acetyl-L-glutamate 5-phosphate + NADPH + H+ (R03443, EC 1.2.1.38). Catalysed by N-acetyl-gamma-glutamyl-phosphate reductase: argC (QYM18_04540).
(4) N-Acetyl-L-glutamate 5-semialdehyde <=> N-Acetylornithine. Reaction R02283. No gene is listed for this step.
(5) N-Acetylornithine + Carbamoyl phosphate <=> N-Acetyl-L-citrulline. Reaction R07245. No gene is listed for this step.
(6) N-Acetyl-L-citrulline <=> L-Citrulline. N-Acetyl-L-citrulline + H2O <=> Acetate + L-Citrulline (R09107, EC 3.5.1.16). Catalysed by acetylornithine deacetylase: argE (QYM18_09525).
(7) L-Citrulline + L-Aspartate <=> N-(L-Arginino)succinate. Reaction R01954 (QYM18_14670), as in step 2 of module M00844.
(8) N-(L-Arginino)succinate <=> L-Arginine + Fumarate. Reaction R01086 (argH, QYM18_13450), as in step 3 of module M00844.

## Ornithine biosynthesis, glutamate => ornithine (module M00028, partly present)
(1) L-Glutamate <=> N-Acetyl-L-glutamate. Reaction R00259 (argJ, argA), as in step 1 of module M00845.
(2) N-Acetyl-L-glutamate <=> N-Acetyl-L-glutamate 5-phosphate. Reaction R02649 (argB), as in step 2 of module M00845.
(3) N-Acetyl-L-glutamate 5-phosphate <=> N-Acetyl-L-glutamate 5-semialdehyde. Reaction R03443 (argC), as in step 3 of module M00845.
(4) N-Acetyl-L-glutamate 5-semialdehyde <=> N-Acetylornithine. Reaction R02283. No gene is listed for this step.
(5) N-Acetylornithine <=> L-Ornithine. N-Acetylornithine + H2O <=> Acetate + L-Ornithine (R00669, EC 3.5.1.16). Catalysed by acetylornithine deacetylase: argE. Alternatively: N-Acetylornithine + L-Glutamate <=> L-Ornithine + N-Acetyl-L-glutamate (R02282, EC 2.3.1.35). Catalysed by glutamate N-acetyltransferase / amino-acid N-acetyltransferase: argJ.

## Formaldehyde assimilation, serine pathway (module M00346, partly present)
(1) Glycine <=> L-Serine. Reaction R00945 (glyA), as in step 4 of module M00975.
(2) L-Serine <=> Hydroxypyruvate. Reaction R00588. No gene is listed for this step.
(3) Hydroxypyruvate <=> D-Glycerate. D-Glycerate + NAD+ <=> Hydroxypyruvate + NADH + H+ (R01388, EC 1.1.1.29). Catalysed by glycerate dehydrogenase: QYM18_02860.
(4) D-Glycerate <=> 2-Phospho-D-glycerate. D-Glycerate + ATP <=> 2-Phospho-D-glycerate + ADP (R08572, EC 2.7.1.165). Catalysed by glycerate 2-kinase: QYM18_14915; glycerate 2-kinase: QYM18_22420.
(5) 2-Phospho-D-glycerate <=> Phosphoenolpyruvate. Reaction R00658 (eno), as in step 2 of module M00003.
(6) Phosphoenolpyruvate <=> Oxaloacetate. Reaction R00345 (ppc), as in step 3 of module M00173.
(7) Oxaloacetate <=> (S)-Malate. Reaction R00342. No gene is listed for this step.
(8) (S)-Malate <=> L-Malyl-CoA. Reaction R01256. No gene is listed for this step.
(9) L-Malyl-CoA <=> Glyoxylate. Reaction R00473. No gene is listed for this step.
(10) Glyoxylate <=> Glycine. Reaction R00588. No gene is listed for this step.

## Glyoxylate cycle (module M00012, partly present)
(1) Acetyl-CoA + Oxaloacetate <=> Citrate. Reaction R00351 (gltA, prpC), as in step 1 of module M00009.
(2) Citrate <=> cis-Aconitate. Reaction R01325 (acnA, acnB), as in step 2 of module M00009.
(3) cis-Aconitate <=> Isocitrate. Reaction R01900 (acnA, acnB), as in step 2 of module M00009.
(4) Isocitrate <=> Glyoxylate. Isocitrate <=> Succinate + Glyoxylate (R00479, EC 4.1.3.1). Catalysed by isocitrate/methylisocitrate lyase: QYM18_18795.
(5) Acetyl-CoA + Glyoxylate <=> (S)-Malate. (S)-Malate + CoA <=> Acetyl-CoA + H2O + Glyoxylate (R00472, EC 2.3.3.9). Catalysed by malate synthase: QYM18_05055, QYM18_08615.
(6) (S)-Malate <=> Oxaloacetate. Reaction R00342. No gene is listed for this step.

## Trehalose biosynthesis, D-glucose-1P => trehalose (module M00565, partly present)
(1) D-Glucose 1-phosphate <=> ADP-glucose. Reaction R00948. No gene is listed for this step.
(2) ADP-glucose <=> Amylose. ADP-glucose + Amylose <=> ADP + Amylose (R02421, EC 2.4.1.21). Catalysed by starch synthase: glgA (QYM18_20260).
(3) Amylose <=> Starch (R02110, EC 2.4.1.18). Catalysed by 1,4-alpha-glucan branching enzyme: glgB (QYM18_20340).
(4) Starch <=> Maltodextrin. Starch + n H2O <=> (n+1) Maltodextrin (R11261, EC 3.2.1.68). Catalysed by isoamylase: glgX (QYM18_20285).
(5) Maltodextrin <=> 1-alpha-D-[(1->4)-alpha-D-Glucosyl](n-1)-alpha-D-glucopyranoside (R01824, EC 5.4.99.15). Catalysed by (1->4)-alpha-D-glucan 1-alpha-D-glucosylmutase: QYM18_20275.
(6) 1-alpha-D-[(1->4)-alpha-D-Glucosyl](n-1)-alpha-D-glucopyranoside <=> alpha,alpha-Trehalose. 1-alpha-D-[(1->4)-alpha-D-Glucosyl](n-1)-alpha-D-glucopyranoside + H2O <=> alpha,alpha-Trehalose + Maltodextrin (R11256, EC 3.2.1.141). Catalysed by maltooligosyltrehalose trehalohydrolase: treZ (QYM18_20265).

## ADP-LDmanHep biosynthesis, sedoheptulose-7P => ADP-LDmanHep (module M00064, partly present)
(1) Sedoheptulose 7-phosphate <=> D-glycero-beta-D-manno-Heptose 7-phosphate (R05645, EC 5.3.1.28). Catalysed by D-sedoheptulose 7-phosphate isomerase: QYM18_12380, lpcA (QYM18_13795).
(2) D-glycero-beta-D-manno-Heptose 7-phosphate <=> D-glycero-beta-D-manno-Heptose 1,7-bisphosphate. ATP + D-glycero-beta-D-manno-Heptose 7-phosphate <=> ADP + D-glycero-beta-D-manno-Heptose 1,7-bisphosphate (R05646, EC 2.7.1.167). Catalysed by D-beta-D-heptose 7-phosphate kinase / D-beta-D-heptose 1-phosphate adenosyltransferase: hldE (QYM18_10625).
(3) D-glycero-beta-D-manno-Heptose 1,7-bisphosphate <=> D-glycero-beta-D-manno-Heptose 1-phosphate. D-glycero-beta-D-manno-Heptose 1,7-bisphosphate + H2O <=> D-glycero-beta-D-manno-Heptose 1-phosphate + Orthophosphate (R05647, EC 3.1.3.82). Catalysed by D-glycero-D-manno-heptose 1,7-bisphosphate phosphatase: gmhB (QYM18_07745).
(4) D-glycero-beta-D-manno-Heptose 1-phosphate <=> ADP-D-glycero-beta-D-manno-heptose. ATP + D-glycero-beta-D-manno-Heptose 1-phosphate <=> Diphosphate + ADP-D-glycero-beta-D-manno-heptose (R05644, EC 2.7.7.70). Catalysed by D-beta-D-heptose 7-phosphate kinase / D-beta-D-heptose 1-phosphate adenosyltransferase: hldE.
(5) ADP-D-glycero-beta-D-manno-heptose <=> ADP-L-glycero-beta-D-manno-heptose. Reaction R05176. No gene is listed for this step.

## Pantothenate biosynthesis, valine/L-aspartate => pantothenate (module M00119, partly present)
(1) L-Valine <=> 3-Methyl-2-oxobutanoic acid. Reaction R01214 (QYM18_10530), as in step 5 of module M00019.
(2) 3-Methyl-2-oxobutanoic acid <=> 2-Dehydropantoate. 5,10-Methylenetetrahydrofolate + 3-Methyl-2-oxobutanoic acid + H2O <=> Tetrahydrofolate + 2-Dehydropantoate (R01226, EC 2.1.2.11). Catalysed by 3-methyl-2-oxobutanoate hydroxymethyltransferase: panB (QYM18_02490).
(3) 2-Dehydropantoate <=> (R)-Pantoate. (R)-Pantoate + NADP+ <=> 2-Dehydropantoate + NADPH + H+ (R02472, EC 1.1.1.169). Catalysed by 2-dehydropantoate 2-reductase: QYM18_12525, QYM18_20705.
(4) New starting compound: L-Aspartate <=> beta-Alanine. Reaction R00489. No gene is listed for this step.
(5) (R)-Pantoate + beta-Alanine <=> Pantothenate. ATP + (R)-Pantoate + beta-Alanine <=> AMP + Diphosphate + Pantothenate (R02473, EC 6.3.2.1). Catalysed by pantoate--beta-alanine ligase: panC (QYM18_02495).

## Purine degradation, xanthine => urea (module M00546, partly present)
(1) Xanthine <=> Urate. Reaction R02103 (xdhA, xdhB), as in step 7 of module M00958.
(2) Urate <=> 5-Hydroxyisourate. Reaction R02106 or R09514. No gene is listed for this step.
(3) 5-Hydroxyisourate <=> 5-Hydroxy-2-oxo-4-ureido-2,5-dihydro-1H-imidazole-5-carboxylate. 5-Hydroxyisourate + H2O <=> 5-Hydroxy-2-oxo-4-ureido-2,5-dihydro-1H-imidazole-5-carboxylate (R06601, EC 3.5.2.17). Catalysed by 5-hydroxyisourate hydrolase: uraH (QYM18_19030), uraH (QYM18_22345).
(4) 5-Hydroxy-2-oxo-4-ureido-2,5-dihydro-1H-imidazole-5-carboxylate <=> (S)-Allantoin. 5-Hydroxy-2-oxo-4-ureido-2,5-dihydro-1H-imidazole-5-carboxylate <=> (S)-Allantoin + CO2 (R06604, EC 4.1.1.97). Catalysed by 2-oxo-4-hydroxy-4-carboxy-5-ureidoimidazoline decarboxylase: uraD (QYM18_22355).
(5) (S)-Allantoin <=> Allantoate. (S)-Allantoin + H2O <=> Allantoate (R02425, EC 3.5.2.5). Catalysed by allantoinase: puuE (QYM18_22350).
(6) Allantoate <=> Urea. Reaction R02422. No gene is listed for this step.

## C10-C20 isoprenoid biosynthesis, bacteria (module M00364, partly present)
(1) Dimethylallyl diphosphate + Isopentenyl diphosphate <=> Geranyl diphosphate. Dimethylallyl diphosphate + Isopentenyl diphosphate <=> Diphosphate + Geranyl diphosphate (R01658, EC 2.5.1.1). Catalysed by geranylgeranyl diphosphate synthase, type II: QYM18_04040.
(2) Geranyl diphosphate + Isopentenyl diphosphate <=> trans,trans-Farnesyl diphosphate. Geranyl diphosphate + Isopentenyl diphosphate <=> Diphosphate + trans,trans-Farnesyl diphosphate (R02003, EC 2.5.1.10). Catalysed by geranylgeranyl diphosphate synthase, type II: QYM18_04040.
(3) trans,trans-Farnesyl diphosphate + Isopentenyl diphosphate <=> Geranylgeranyl diphosphate. trans,trans-Farnesyl diphosphate + Isopentenyl diphosphate <=> Diphosphate + Geranylgeranyl diphosphate (R02061, EC 2.5.1.29). Catalysed by geranylgeranyl diphosphate synthase, type II: QYM18_04040.

## C1-unit interconversion, prokaryotes (module M00140, partly present)
(1) Tetrahydrofolate <=> 5,10-Methylenetetrahydrofolate. Reaction R00945 (glyA), as in step 4 of module M00975.
(2) 5,10-Methylenetetrahydrofolate <=> 5,10-Methenyltetrahydrofolate. 5,10-Methylenetetrahydrofolate + NADP+ <=> 5,10-Methenyltetrahydrofolate + NADPH (R01220, EC 1.5.1.5). Catalysed by methylenetetrahydrofolate dehydrogenase (NADP+) / methenyltetrahydrofolate cyclohydrolase: folD (QYM18_21135).
(3) 5,10-Methenyltetrahydrofolate <=> 10-Formyltetrahydrofolate. 5,10-Methenyltetrahydrofolate + H2O <=> 10-Formyltetrahydrofolate + H+ (R01655, EC 3.5.4.9). Catalysed by methylenetetrahydrofolate dehydrogenase (NADP+) / methenyltetrahydrofolate cyclohydrolase: folD.
(4) 10-Formyltetrahydrofolate <=> Tetrahydrofolate. Reaction R00943. No gene is listed for this step.

## Isoleucine biosynthesis, pyruvate => 2-oxobutanoate (module M00535, partly present)
(1) Pyruvate <=> (R)-2-Methylmalate. Reaction R07399. No gene is listed for this step.
(2) (R)-2-Methylmalate <=> 2-Methylmaleate. (R)-2-Methylmalate <=> 2-Methylmaleate + H2O (R03896, EC 4.2.1.35). Catalysed by 3-isopropylmalate/(R)-2-methylmalate dehydratase large subunit: leuC; 3-isopropylmalate/(R)-2-methylmalate dehydratase small subunit: leuD.
(3) 2-Methylmaleate <=> D-erythro-3-Methylmalate. 2-Methylmaleate + H2O <=> D-erythro-3-Methylmalate (R03898, EC 4.2.1.35). Catalysed by 3-isopropylmalate/(R)-2-methylmalate dehydratase large subunit: leuC; 3-isopropylmalate/(R)-2-methylmalate dehydratase small subunit: leuD.
(4) D-erythro-3-Methylmalate <=> 2-Oxobutanoate. 2-Oxobutanoate + CO2 + NADH + H+ <=> D-erythro-3-Methylmalate + NAD+ (R00994, EC 1.1.1.85). Catalysed by 3-isopropylmalate dehydrogenase: leuB.

## Thiamine salvage pathway, HMP/HET => TMP (module M00899, partly present)
(1) 5-(2-Hydroxyethyl)-4-methylthiazole <=> 4-Methyl-5-(2-phosphooxyethyl)thiazole. Reaction R04448. No gene is listed for this step.
(2) New starting compound: 4-Amino-5-hydroxymethyl-2-methylpyrimidine <=> 4-Amino-2-methyl-5-(phosphooxymethyl)pyrimidine. ATP + 4-Amino-5-hydroxymethyl-2-methylpyrimidine <=> ADP + 4-Amino-2-methyl-5-(phosphooxymethyl)pyrimidine (R03471, EC 2.7.1.49). Catalysed by hydroxymethylpyrimidine/phosphomethylpyrimidine kinase: QYM18_03495.
(3) 4-Amino-2-methyl-5-(phosphooxymethyl)pyrimidine <=> 4-Amino-5-hydroxymethyl-2-methylpyrimidine diphosphate. Reaction R04509 (QYM18_03495), as in step 7 of module M00895.
(4) 4-Amino-5-hydroxymethyl-2-methylpyrimidine diphosphate + 4-Methyl-5-(2-phosphooxyethyl)thiazole <=> Thiamin monophosphate. 4-Amino-5-hydroxymethyl-2-methylpyrimidine diphosphate + 4-Methyl-5-(2-phosphooxyethyl)thiazole <=> Diphosphate + Thiamin monophosphate (R03223, EC 2.5.1.3). Catalysed by thiamine-phosphate pyrophosphorylase: thiE.

## Methionine degradation (module M00035, partly present)
(1) L-Methionine <=> S-Adenosyl-L-methionine. Orthophosphate + Diphosphate + S-Adenosyl-L-methionine <=> ATP + L-Methionine + H2O (R00177, EC 2.5.1.6). Catalysed by S-adenosylmethionine synthetase: metK (QYM18_09885).
(2) S-Adenosyl-L-methionine <=> S-Adenosyl-L-homocysteine. Reaction R04858. No gene is listed for this step.
(3) S-Adenosyl-L-homocysteine <=> L-Homocysteine. S-Adenosyl-L-homocysteine + H2O <=> Adenosine + L-Homocysteine (R00192, EC 3.13.2.1). Catalysed by adenosylhomocysteinase: ahcY (QYM18_09850).
(4) L-Serine + L-Homocysteine <=> L-Cystathionine. Reaction R01290. No gene is listed for this step.

## Polyamine biosynthesis, arginine => agmatine => putrescine => spermidine (module M00133, partly present)
(1) L-Arginine <=> Agmatine. L-Arginine <=> Agmatine + CO2 (R00566, EC 4.1.1.19). Catalysed by arginine decarboxylase: QYM18_21020; arginine decarboxylase: speA (QYM18_11375).
(2) Agmatine <=> Putrescine. Agmatine + H2O <=> Putrescine + Urea (R01157, EC 3.5.3.11). Catalysed by agmatinase: speB (QYM18_04895).
(3) New starting compound: S-Adenosyl-L-methionine <=> S-Adenosylmethioninamine. Reaction R00178. No gene is listed for this step.
(4) S-Adenosylmethioninamine + Putrescine <=> Spermidine. Reaction R01920. No gene is listed for this step.

## Acylglycerol degradation (module M00098, partly present)
(1) Triacylglycerol <=> 1,2-Diacyl-sn-glycerol. Triacylglycerol + H2O <=> 1,2-Diacyl-sn-glycerol + Fatty acid (R02250, EC 3.1.1.3). Catalysed by triacylglycerol lipase: QYM18_09100, QYM18_16790, QYM18_20775.
(2) 1,2-Diacyl-sn-glycerol <=> 1-Acylglycerol. 1,2-Diacyl-sn-glycerol + H2O <=> 1-Acylglycerol + Fatty acid (R02687, EC 3.1.1.3). Catalysed by triacylglycerol lipase: QYM18_09100, QYM18_16790, QYM18_20775.
(3) 1-Acylglycerol <=> Glycerol. Reaction R01351. No gene is listed for this step.

## Galactose degradation, Leloir pathway, galactose => alpha-D-glucose-1P (module M00632, partly present)
(1) D-Galactose <=> alpha-D-Galactose (R10619, EC 5.1.3.3). Catalysed by aldose 1-epimerase: QYM18_01100.
(2) alpha-D-Galactose <=> alpha-D-Galactose 1-phosphate. Reaction R01092. No gene is listed for this step.
(3) alpha-D-Galactose 1-phosphate + UDP-glucose <=> UDP-alpha-D-galactose + D-Glucose 1-phosphate. Reaction R00955. No gene is listed for this step.
(4) UDP-alpha-D-galactose <=> UDP-glucose. UDP-glucose <=> UDP-alpha-D-galactose (R00291, EC 5.1.3.2). Catalysed by UDP-glucose 4-epimerase: QYM18_04210, QYM18_07990.

## Glycogen degradation, glycogen => glucose-6P (module M00855, partly present)
(1) Starch <=> D-Glucose 1-phosphate. Starch + Orthophosphate <=> Amylose + D-Glucose 1-phosphate (R02111, EC 2.4.1.1). Catalysed by glycogen phosphorylase: QYM18_20315; 4-alpha-glucanotransferase: malQ (QYM18_20270).
(2) D-Glucose 1-phosphate <=> D-Glucose 6-phosphate (R08639, EC 5.4.2.2). Catalysed by phosphomannomutase / phosphoglucomutase: algC.

## GDP-DDmanHep biosynthesis, sedoheptulose-7P => GDP-DDmanHep (module M01028, partly present)
(1) Sedoheptulose 7-phosphate <=> D-glycero-alpha-D-manno-Heptose 7-phosphate (R09769, EC 5.3.1.28). Catalysed by D-sedoheptulose 7-phosphate isomerase: QYM18_12380, lpcA.
(2) D-glycero-alpha-D-manno-Heptose 7-phosphate <=> D-glycero-alpha-D-manno-Heptose 1,7-bisphosphate. Reaction R09770. No gene is listed for this step.
(3) D-glycero-alpha-D-manno-Heptose 1,7-bisphosphate <=> D-glycero-alpha-D-manno-Heptose 1-phosphate. D-glycero-alpha-D-manno-Heptose 1,7-bisphosphate + H2O <=> D-glycero-alpha-D-manno-Heptose 1-phosphate + Orthophosphate (R09771, EC 3.1.3.83). Catalysed by D-glycero-D-manno-heptose 1,7-bisphosphate phosphatase: gmhB.
(4) D-glycero-alpha-D-manno-Heptose 1-phosphate <=> GDP-D-glycero-alpha-D-manno-heptose. Reaction R09772. No gene is listed for this step.

## Dimethylsulfoniopropionate (DMSP) degradation, demethylation pathway, DMSP => methanethiol (module M00990, partly present)
(1) S,S-Dimethyl-beta-propiothetin <=> 3-(Methylthio)propanoate. Reaction R10333. No gene is listed for this step.
(2) 3-(Methylthio)propanoate <=> 3-(Methylthio)propanoyl-CoA. ATP + 3-(Methylthio)propanoate + CoA <=> AMP + Diphosphate + 3-(Methylthio)propanoyl-CoA (R10820, EC 6.2.1.44). Catalysed by 3-(methylthio)propionyl---CoA ligase: QYM18_03715.
(3) 3-(Methylthio)propanoyl-CoA <=> 3-(Methylthio)acryloyl-CoA. 3-(Methylthio)propanoyl-CoA + Acceptor <=> 3-(Methylthio)acryloyl-CoA + Reduced acceptor (R11130, EC 1.3.99.41). Catalysed by 3-(methylsulfanyl)propanoyl-CoA dehydrogenase: QYM18_03725, QYM18_04970, QYM18_04980, QYM18_09660.
(4) 3-(Methylthio)acryloyl-CoA <=> Methanethiol + Acetaldehyde. Reaction R10936. No gene is listed for this step.

## Further reactions
  3-Hydroxypropionyl-CoA <=> Propenoyl-CoA. 3-Hydroxypropionyl-CoA <=> Propenoyl-CoA + H2O (R03045, EC 4.2.1.17). Catalysed by 3-hydroxyacyl-CoA dehydrogenase / enoyl-CoA hydratase / 3-hydroxybutyryl-CoA epimerase: QYM18_18225; 3-hydroxyacyl-CoA dehydrogenase / enoyl-CoA hydratase / 3-hydroxybutyryl-CoA epimerase / enoyl-CoA isomerase: fadB.
  Propenoyl-CoA <=> Propanoyl-CoA. Propanoyl-CoA + NADP+ <=> Propenoyl-CoA + NADPH + H+ (R00919, EC 1.3.1.-). Catalysed by acrylyl-CoA reductase (NADPH): QYM18_20965.
  (3S)-Citramalyl-CoA <=> Acetyl-CoA + Pyruvate (R00237, EC 4.1.3.25). Catalysed by (S)-citramalyl-CoA lyase: QYM18_00095.
  3-Oxo-OPC8-CoA <=> OPC6-CoA. OPC6-CoA + Acetyl-CoA <=> CoA + 3-Oxo-OPC8-CoA (R07891, EC 2.3.1.16). Catalysed by acetyl-CoA acyltransferase: QYM18_00700, fadA.
  3-Oxo-OPC6-CoA <=> OPC4-CoA. OPC4-CoA + Acetyl-CoA <=> CoA + 3-Oxo-OPC6-CoA (R07895, EC 2.3.1.16). Catalysed by acetyl-CoA acyltransferase: QYM18_00700, fadA.
  3-Oxo-OPC4-CoA <=> (+)-7-Isojasmonic acid CoA. (+)-7-Isojasmonic acid CoA + Acetyl-CoA <=> CoA + 3-Oxo-OPC4-CoA (R07899, EC 2.3.1.16). Catalysed by acetyl-CoA acyltransferase: QYM18_00700, fadA.
  (R)-3-Hydroxybutanoyl-CoA <=> Crotonoyl-CoA. (R)-3-Hydroxybutanoyl-CoA <=> Crotonoyl-CoA + H2O (R03027, EC 4.2.1.55). Catalysed by 3-hydroxybutyryl-CoA dehydratase: QYM18_15205.
  2-Oxoglutarate <=> L-Glutamate. L-Glutamate + NADP+ + H2O <=> 2-Oxoglutarate + Ammonia + NADPH + H+ (R00248, EC 1.4.1.13, 1.4.1.4). Catalysed by glutamate dehydrogenase (NADP+): gdhA (QYM18_16825); glutamate synthase (NADPH) large chain: gltB (QYM18_10380); glutamate synthase (NADPH) small chain: QYM18_10385.
  D-Erythrose 4-phosphate + Glycerone phosphate <=> Sedoheptulose 1,7-bisphosphate. Sedoheptulose 1,7-bisphosphate <=> Glycerone phosphate + D-Erythrose 4-phosphate (R01829, EC 4.1.2.13). Catalysed by fructose-bisphosphate aldolase, class II: fba.
  5'-Methylthioadenosine <=> S-Methyl-5-thio-D-ribose 1-phosphate. 5'-Methylthioadenosine + Orthophosphate <=> Adenine + S-Methyl-5-thio-D-ribose 1-phosphate (R01402, EC 2.4.2.28). Catalysed by purine-nucleoside/S-methyl-5'-thioadenosine phosphorylase / adenosine deaminase: pgeF.
  S-Methyl-5-thio-D-ribose 1-phosphate <=> S-Methyl-5-thio-D-ribulose 1-phosphate (R04420, EC 5.3.1.23). Catalysed by methylthioribose-1-phosphate isomerase: mtnA (QYM18_17275).
  1,2-Dihydroxy-5-(methylthio)pent-1-en-3-one <=> 4-Methylthio-2-oxobutanoic acid. 1,2-Dihydroxy-5-(methylthio)pent-1-en-3-one + Oxygen <=> 4-Methylthio-2-oxobutanoic acid + Formate (R07364, EC 1.13.11.54). Catalysed by 1,2-dihydroxy-3-keto-5-methylthiopentene dioxygenase: QYM18_22230.
  4-Methylthio-2-oxobutanoic acid <=> L-Methionine. 4-Methylthio-2-oxobutanoic acid + L-Glutamate <=> L-Methionine + 2-Oxoglutarate (R07396, EC 2.6.1.57). Catalysed by aromatic-amino-acid transaminase: QYM18_17420.
  trans-Anhydromevalonate 5-phosphate <=> Isopentenyl phosphate. trans-Anhydromevalonate 5-phosphate <=> Isopentenyl phosphate + CO2 (R12895, EC 4.1.1.126). Catalysed by flavin prenyltransferase: ubiX.
  Phosphoenolpyruvate <=> Pyruvate. ATP + Pyruvate <=> ADP + Phosphoenolpyruvate (R00200, EC 2.7.1.40). Catalysed by pyruvate kinase: pyk (QYM18_00830), pyk (QYM18_22425).
  1,4-Dihydroxy-2-naphthoyl-CoA <=> 1,4-Dihydroxy-2-naphthoate. 1,4-Dihydroxy-2-naphthoyl-CoA + H2O <=> 1,4-Dihydroxy-2-naphthoate + CoA (R07262, EC 3.1.2.28). Catalysed by 1,4-dihydroxy-2-naphthoyl-CoA hydrolase: QYM18_18505.
  L-2-Aminoadipate <=> 2-Oxoadipate. L-2-Aminoadipate + 2-Oxoglutarate <=> 2-Oxoadipate + L-Glutamate (R01939, EC 2.6.1.39). Catalysed by 2-aminoadipate transaminase: QYM18_17800.
  2-Phosphoglycolate <=> Glycolate. 2-Phosphoglycolate + H2O <=> Glycolate + Orthophosphate (R01334, EC 3.1.3.18). Catalysed by phosphoglycolate phosphatase: QYM18_06950, QYM18_15900.
  Glycolate + Oxygen <=> Glyoxylate + Hydrogen peroxide (R00475, EC 1.1.3.15). Catalysed by glycolate dehydrogenase FAD-linked subunit: glcD (QYM18_08635); glycolate dehydrogenase FAD-binding subunit: glcE (QYM18_08630); glycolate dehydrogenase iron-sulfur subunit: glcF (QYM18_08625).
  Glyoxylate + L-Glutamate <=> 2-Oxoglutarate + Glycine. Glycine + 2-Oxoglutarate <=> Glyoxylate + L-Glutamate (R00372, EC 2.6.1.-). Catalysed by 2-aminoadipate transaminase: QYM18_17800.
  Glyoxylate <=> Glycine. L-Alanine + Glyoxylate <=> Pyruvate + Glycine (R00369, EC 2.6.1.-). Catalysed by 2-aminoadipate transaminase: QYM18_17800.
  Uridine <=> alpha-D-Ribose 1-phosphate. Uridine + Orthophosphate <=> Uracil + alpha-D-Ribose 1-phosphate (R01876, EC 2.4.2.2). Catalysed by purine/pyrimidine-nucleoside phosphorylase: QYM18_20880.
  Demethylmenaquinol <=> Menaquinol. Demethylmenaquinol + S-Adenosyl-L-methionine <=> Menaquinol + S-Adenosyl-L-homocysteine (R09736, EC 2.1.1.163). Catalysed by demethylmenaquinone methyltransferase / 2-methoxy-6-polyprenyl-1,4-benzoquinol methylase: ubiE.
  UDP-glucose <=> UDP-glucuronate. UDP-glucose + H2O + 2 NAD+ <=> UDP-glucuronate + 2 NADH + 2 H+ (R00286, EC 1.1.1.22). Catalysed by UDPglucose 6-dehydrogenase: QYM18_20440.
  D-Xylulose <=> D-Xylulose 5-phosphate. ATP + D-Xylulose <=> ADP + D-Xylulose 5-phosphate (R01639, EC 2.7.1.17). Catalysed by xylulokinase: xylB (QYM18_07020).
  trans-3-Hydroxycinnamate <=> trans-2,3-Dihydroxycinnamate. trans-3-Hydroxycinnamate + Oxygen + NADH + H+ <=> trans-2,3-Dihydroxycinnamate + H2O + NAD+ (R06787, EC 1.14.13.127). Catalysed by 3-(3-hydroxy-phenyl)propionate hydroxylase: QYM18_17950.
  5-Carboxy-2-pentenoyl-CoA <=> (3S)-3-Hydroxyadipyl-CoA. 5-Carboxy-2-pentenoyl-CoA + H2O <=> (3S)-3-Hydroxyadipyl-CoA (R06942, EC 4.2.1.17). Catalysed by 3-hydroxyacyl-CoA dehydrogenase / enoyl-CoA hydratase / 3-hydroxybutyryl-CoA epimerase: QYM18_18225; 3-hydroxyacyl-CoA dehydrogenase / enoyl-CoA hydratase / 3-hydroxybutyryl-CoA epimerase / enoyl-CoA isomerase: fadB.
  (3S)-3-Hydroxyadipyl-CoA <=> 3-Oxoadipyl-CoA. (3S)-3-Hydroxyadipyl-CoA + NAD+ <=> 3-Oxoadipyl-CoA + NADH + H+ (R06941, EC 1.1.1.35). Catalysed by 3-hydroxyacyl-CoA dehydrogenase / enoyl-CoA hydratase / 3-hydroxybutyryl-CoA epimerase: QYM18_18225; 3-hydroxyacyl-CoA dehydrogenase / enoyl-CoA hydratase / 3-hydroxybutyryl-CoA epimerase / enoyl-CoA isomerase: fadB.
  3-Oxoadipyl-CoA <=> Succinyl-CoA. Succinyl-CoA + Acetyl-CoA <=> CoA + 3-Oxoadipyl-CoA (R00829, EC 2.3.1.16). Catalysed by acetyl-CoA acyltransferase: QYM18_00700, fadA.
  Coproporphyrin III <=> Fe-coproporphyrin III. Fe-coproporphyrin III + 2 H+ <=> Coproporphyrin III + Fe2+ (R11329, EC 4.99.1.9). Catalysed by protoporphyrin/coproporphyrin ferrochelatase: hemH.
  Oxaloacetate <=> L-Aspartate. L-Aspartate + 2-Oxoglutarate <=> Oxaloacetate + L-Glutamate (R00355, EC 2.6.1.1). Catalysed by aspartate aminotransferase: QYM18_00145.
  Pyruvate <=> L-Alanine. L-Alanine + 2-Oxoglutarate <=> Pyruvate + L-Glutamate (R00258, EC 2.6.1.2). Catalysed by alanine-synthesizing transaminase: QYM18_20925.
  Anthraniloyl-CoA <=> 2-Methylquinolin-4-ol. Anthraniloyl-CoA + 2 Malonyl-CoA <=> 2-Methylquinolin-4-ol + 3 CO2 + 3 CoA (R12049, EC 2.3.1.-). Catalysed by acyl carrier protein: acpP (QYM18_15940).
  Indoleglycerol phosphate <=> Indole. Indoleglycerol phosphate <=> Indole + D-Glyceraldehyde 3-phosphate (R02340, EC 4.2.1.20). Catalysed by tryptophan synthase alpha chain: trpA; tryptophan synthase beta chain: trpB.
  Acetate <=> Acetyl-CoA. ATP + Acetate + CoA <=> AMP + Diphosphate + Acetyl-CoA (R00235, EC 6.2.1.1). Catalysed by acetyl-CoA synthetase: acs (QYM18_00055), acs (QYM18_02515).
  5,10-Methylenetetrahydrofolate <=> 5-Methyltetrahydrofolate. 5-Methyltetrahydrofolate + NAD+ <=> 5,10-Methylenetetrahydrofolate + NADH + H+ (R07168, EC 1.5.1.54). Catalysed by methylenetetrahydrofolate reductase (NADH): metF (QYM18_09845).
  L-4-Hydroxyphenylglycine + L-Arginine + L-Serine <=> Nocardicin G. 5 ATP + 3 L-4-Hydroxyphenylglycine + L-Arginine + L-Serine + H2O <=> 5 AMP + 5 Diphosphate + Nocardicin G + L-4-Hydroxyphenylglycyl-L-arginine (R10880). Catalysed by MbtH protein: QYM18_22895.
  Thiamin monophosphate <=> Thiamine. Thiamin monophosphate + H2O <=> Thiamine + Orthophosphate (R02135, EC 3.1.3.100). Catalysed by ribosome biogenesis GTPase / thiamine phosphate phosphatase: rsgA (QYM18_10770).
  UDP-N-acetyl-alpha-D-glucosamine <=> UDP-2-acetamido-4-dehydro-2,6-dideoxyglucose. UDP-N-acetyl-alpha-D-glucosamine <=> UDP-2-acetamido-4-dehydro-2,6-dideoxyglucose + H2O (R10266, EC 4.2.1.135). Catalysed by UDP-N-acetylglucosamine 4,6-dehydratase: QYM18_17405.
  L-Threonine <=> 2-Oxobutanoate. L-Threonine <=> 2-Oxobutanoate + Ammonia (R00996, EC 4.3.1.19). Catalysed by threonine dehydratase: QYM18_03430, ilvA, eutB.
  7,8-Dihydroneopterin 3'-triphosphate <=> 6-Pyruvoyltetrahydropterin. 7,8-Dihydroneopterin 3'-triphosphate <=> 6-Pyruvoyltetrahydropterin + Triphosphate (R04286, EC 4.2.3.12). Catalysed by 6-pyruvoyltetrahydropterin/6-carboxytetrahydropterin synthase: queD.
  Ammonia <=> L-Glutamine. ATP + L-Glutamate + Ammonia <=> ADP + Orthophosphate + L-Glutamine (R00253, EC 6.3.1.2). Catalysed by glutamine synthetase: glnA (QYM18_05265), QYM18_06495, QYM18_07265, QYM18_09465, QYM18_09470, QYM18_11085, QYM18_18020, QYM18_22865.
  Propanoyl-CoA <=> Propenoyl-CoA. Electron-transferring flavoprotein + Propanoyl-CoA <=> Reduced electron-transferring flavoprotein + Propenoyl-CoA (R04432, EC 1.3.8.1). Catalysed by butyryl-CoA dehydrogenase: QYM18_21190.
  3-Oxopropanoate <=> Acetyl-CoA. 3-Oxopropanoate + CoA + NAD+ <=> Acetyl-CoA + CO2 + NADH + H+ (R00705, EC 1.2.1.18, 1.2.1.27). Catalysed by malonate-semialdehyde dehydrogenase (acetylating) / methylmalonate-semialdehyde dehydrogenase: QYM18_03030, QYM18_14585.
  3-Oxopropanoate <=> Acetyl-CoA. 3-Oxopropanoate + CoA + NADP+ <=> Acetyl-CoA + CO2 + NADPH + H+ (R00706, EC 1.2.1.18). Catalysed by malonate-semialdehyde dehydrogenase (acetylating) / methylmalonate-semialdehyde dehydrogenase: QYM18_03030, QYM18_14585.
  5-Carboxymethyl-2-hydroxymuconate <=> 5-Carboxy-2-oxohept-3-enedioate (R04379, EC 5.3.3.10). Catalysed by 5-carboxymethyl-2-hydroxymuconate isomerase: QYM18_14395.
  8-Amino-7-(carboxyamino)nonanoate <=> Dethiobiotin. 8-Amino-7-(carboxyamino)nonanoate + ATP <=> Dethiobiotin + ADP + Orthophosphate (R12934, EC 6.3.3.3). Catalysed by dethiobiotin synthetase: bioD.
  CDP-4-dehydro-6-deoxy-D-glucose <=> CDP-4-dehydro-3,6-dideoxy-D-glucose. CDP-4-dehydro-3,6-dideoxy-D-glucose + NAD+ + H2O <=> CDP-4-dehydro-6-deoxy-D-glucose + NADH + H+ (R03391, EC 1.17.1.1). Catalysed by CDP-4-dehydro-6-deoxyglucose reductase, E3: QYM18_09315.
  CDP-4-dehydro-6-deoxy-D-glucose <=> CDP-4-dehydro-3,6-dideoxy-D-glucose. CDP-4-dehydro-3,6-dideoxy-D-glucose + NADP+ + H2O <=> CDP-4-dehydro-6-deoxy-D-glucose + NADPH + H+ (R03392, EC 1.17.1.1). Catalysed by CDP-4-dehydro-6-deoxyglucose reductase, E3: QYM18_09315.
  L-Histidine <=> Hercynine. L-Histidine + 3 S-Adenosyl-L-methionine + H+ <=> Hercynine + 3 S-Adenosyl-L-homocysteine (R01169, EC 2.1.1.44). Catalysed by L-histidine Nalpha-methyltransferase: egtD (QYM18_04835).
  1D-myo-Inositol 3-phosphate <=> myo-Inositol. 1D-myo-Inositol 3-phosphate + H2O <=> myo-Inositol + Orthophosphate (R01187, EC 3.1.3.25). Catalysed by myo-inositol-1(or 4)-monophosphatase: suhB (QYM18_01850).
  gamma-L-Glutamylputrescine <=> gamma-Glutamyl-gamma-aminobutyraldehyde. gamma-L-Glutamylputrescine + H2O + Oxygen <=> gamma-Glutamyl-gamma-aminobutyraldehyde + Ammonia + Hydrogen peroxide (R07415, EC 1.4.3.-). Catalysed by gamma-glutamylputrescine oxidase: QYM18_06490, QYM18_08930, QYM18_18010, QYM18_21765.
  (S)-Malate <=> Pyruvate + CO2. (S)-Malate + NADP+ <=> Pyruvate + CO2 + NADPH + H+ (R00216, EC 1.1.1.40). Catalysed by malate dehydrogenase (oxaloacetate-decarboxylating)(NADP+): QYM18_10330.
